A KEGG organism pathway
Organism: Methylibium petroleiphilum (Prokaryotes > Bacteria > Betaproteobacteria > Methylibium)
Derived from the reference map by orthology, which does not show that the pathway is active here.

Reaction sequence 1:
(1) Pyruvate => (S)-2-Acetolactate. (S)-2-Acetolactate + CO2 <=> 2 Pyruvate (R00226, EC 2.2.1.6). Catalysed by acetolactate synthase I/II/III large subunit: Mpe_A1557, Mpe_A2105; acetolactate synthase I/III small subunit: Mpe_A2104.
(2) (S)-2-Acetolactate <=> 3-Hydroxy-3-methyl-2-oxobutanoic acid (R05071, EC 1.1.1.86). Catalysed by ketol-acid reductoisomerase: Mpe_A2103.
(3) 3-Hydroxy-3-methyl-2-oxobutanoic acid => (R)-2,3-Dihydroxy-3-methylbutanoate. (R)-2,3-Dihydroxy-3-methylbutanoate + NADP+ <=> 3-Hydroxy-3-methyl-2-oxobutanoic acid + NADPH + H+ (R04440, EC 1.1.1.86). Catalysed by ketol-acid reductoisomerase: Mpe_A2103.
* Alternative to steps 2-3: (S)-2-Acetolactate => (R)-2,3-Dihydroxy-3-methylbutanoate. (R)-2,3-Dihydroxy-3-methylbutanoate + NADP+ <=> (S)-2-Acetolactate + NADPH + H+ (R04439, EC 1.1.1.86). Catalysed by ketol-acid reductoisomerase: Mpe_A2103.
(4) (R)-2,3-Dihydroxy-3-methylbutanoate => 3-Methyl-2-oxobutanoic acid. (R)-2,3-Dihydroxy-3-methylbutanoate <=> 3-Methyl-2-oxobutanoic acid + H2O (R04441, EC 4.2.1.9). Catalysed by dihydroxy-acid dehydratase: Mpe_A1387, Mpe_A3651.
(5) 3-Methyl-2-oxobutanoic acid <=> L-Valine. L-Valine + 2-Oxoglutarate <=> 3-Methyl-2-oxobutanoic acid + L-Glutamate (R01214, EC 2.6.1.42). Catalysed by branched-chain amino acid aminotransferase: Mpe_A3552.
(6) New starting compound: 2-Oxobutanoate => (S)-2-Aceto-2-hydroxybutanoate. Pyruvate + 2-Oxobutanoate <=> (S)-2-Aceto-2-hydroxybutanoate + CO2 (R08648, EC 2.2.1.6). Catalysed by acetolactate synthase I/II/III large subunit: Mpe_A1557, Mpe_A2105; acetolactate synthase I/III small subunit: Mpe_A2104.
(7) (S)-2-Aceto-2-hydroxybutanoate <=> (R)-3-Hydroxy-3-methyl-2-oxopentanoate (R05069, EC 1.1.1.86). Catalysed by ketol-acid reductoisomerase: Mpe_A2103.
(8) (R)-3-Hydroxy-3-methyl-2-oxopentanoate => (R)-2,3-Dihydroxy-3-methylpentanoate. (R)-2,3-Dihydroxy-3-methylpentanoate + NADP+ <=> (R)-3-Hydroxy-3-methyl-2-oxopentanoate + NADPH + H+ (R05068, EC 1.1.1.86). Catalysed by ketol-acid reductoisomerase: Mpe_A2103.
(9) (R)-2,3-Dihydroxy-3-methylpentanoate => (S)-3-Methyl-2-oxopentanoic acid. (R)-2,3-Dihydroxy-3-methylpentanoate <=> (S)-3-Methyl-2-oxopentanoic acid + H2O (R05070, EC 4.2.1.9). Catalysed by dihydroxy-acid dehydratase: Mpe_A1387, Mpe_A3651.
(10) (S)-3-Methyl-2-oxopentanoic acid <=> L-Isoleucine. L-Isoleucine + 2-Oxoglutarate <=> (S)-3-Methyl-2-oxopentanoic acid + L-Glutamate (R02199, EC 2.6.1.42). Catalysed by branched-chain amino acid aminotransferase: Mpe_A3552.

Reaction sequence 2:
(1) Oxaloacetate + Acetyl-CoA => Citrate. Citrate + CoA <=> Acetyl-CoA + H2O + Oxaloacetate (R00351, EC 2.3.3.1). Catalysed by citrate synthase: Mpe_A2165.
(2) Citrate => Isocitrate. Citrate <=> cis-Aconitate + H2O (R01325, EC 4.2.1.3). Catalysed by aconitate hydratase: Mpe_A1358; aconitate hydratase 2 / 2-methylisocitrate dehydratase: Mpe_A1363. Then: Isocitrate <=> cis-Aconitate + H2O (R01900, EC 4.2.1.3). Catalysed by aconitate hydratase: Mpe_A1358; aconitate hydratase 2 / 2-methylisocitrate dehydratase: Mpe_A1363. Alternatively: Citrate <=> Isocitrate (R01324, EC 4.2.1.3). Catalysed by aconitate hydratase: Mpe_A1358; aconitate hydratase 2 / 2-methylisocitrate dehydratase: Mpe_A1363.
(3) Isocitrate => 2-Oxoglutarate. Isocitrate + NADP+ <=> Oxalosuccinate + NADPH + H+ (R01899, EC 1.1.1.42). Catalysed by isocitrate dehydrogenase: Mpe_A2468. Then: Oxalosuccinate <=> 2-Oxoglutarate + CO2 (R00268, EC 1.1.1.42). Catalysed by isocitrate dehydrogenase: Mpe_A2468. Alternatively: Isocitrate + NADP+ <=> 2-Oxoglutarate + CO2 + NADPH + H+ (R00267, EC 1.1.1.42). Catalysed by isocitrate dehydrogenase: Mpe_A2468.

Reaction sequence 3:
(1) L-Glutamate => N-Acetyl-L-glutamate. Acetyl-CoA + L-Glutamate <=> CoA + N-Acetyl-L-glutamate (R00259, EC 2.3.1.1). Catalysed by glutamate N-acetyltransferase / amino-acid N-acetyltransferase: Mpe_A2743; amino-acid N-acetyltransferase: Mpe_A1373.
(2) N-Acetyl-L-glutamate => N-Acetyl-L-glutamate 5-phosphate. ATP + N-Acetyl-L-glutamate <=> ADP + N-Acetyl-L-glutamate 5-phosphate (R02649, EC 2.7.2.8). Catalysed by acetylglutamate kinase: Mpe_A0499.
(3) N-Acetyl-L-glutamate 5-phosphate => N-Acetyl-L-glutamate 5-semialdehyde. N-Acetyl-L-glutamate 5-semialdehyde + Orthophosphate + NADP+ <=> N-Acetyl-L-glutamate 5-phosphate + NADPH + H+ (R03443, EC 1.2.1.38). Catalysed by N-acetyl-gamma-glutamyl-phosphate reductase: Mpe_A0073.
(4) N-Acetyl-L-glutamate 5-semialdehyde => N-Acetylornithine. N-Acetylornithine + 2-Oxoglutarate <=> N-Acetyl-L-glutamate 5-semialdehyde + L-Glutamate (R02283, EC 2.6.1.11). Catalysed by acetylornithine/N-succinyldiaminopimelate aminotransferase: Mpe_A3029.
(5) N-Acetylornithine => L-Ornithine. N-Acetylornithine + L-Glutamate <=> L-Ornithine + N-Acetyl-L-glutamate (R02282, EC 2.3.1.35). Catalysed by glutamate N-acetyltransferase / amino-acid N-acetyltransferase: Mpe_A2743.

Reaction sequence 4:
(1) 3-Methyl-2-oxobutanoic acid + Acetyl-CoA => alpha-Isopropylmalate. alpha-Isopropylmalate + CoA <=> Acetyl-CoA + 3-Methyl-2-oxobutanoic acid + H2O (R01213, EC 2.3.3.13). Catalysed by 2-isopropylmalate synthase: Mpe_A2101.
(2) alpha-Isopropylmalate => (2R,3S)-3-Isopropylmalate. alpha-Isopropylmalate <=> 2-Isopropylmaleate + H2O (R03968, EC 4.2.1.33). Catalysed by 3-isopropylmalate/(R)-2-methylmalate dehydratase large subunit: Mpe_A2164; 3-isopropylmalate/(R)-2-methylmalate dehydratase small subunit: Mpe_A2163. Then: (2R,3S)-3-Isopropylmalate <=> 2-Isopropylmaleate + H2O (R04001, EC 4.2.1.33). Catalysed by 3-isopropylmalate/(R)-2-methylmalate dehydratase large subunit: Mpe_A2164; 3-isopropylmalate/(R)-2-methylmalate dehydratase small subunit: Mpe_A2163.
(3) (2R,3S)-3-Isopropylmalate => 4-Methyl-2-oxopentanoate. (2R,3S)-3-Isopropylmalate + NAD+ <=> (2S)-2-Isopropyl-3-oxosuccinate + NADH + H+ (R04426, EC 1.1.1.85). Catalysed by 3-isopropylmalate dehydrogenase: Mpe_A2162. Then: 4-Methyl-2-oxopentanoate + CO2 <=> (2S)-2-Isopropyl-3-oxosuccinate (R01652). Non-enzymatic.

Reaction sequence 5 (genes listed for only part of it):
(1) Pyruvate => (R)-2-Methylmalate. Reaction R07399. No gene is listed for this step.
(2) (R)-2-Methylmalate => 2-Methylmaleate. (R)-2-Methylmalate <=> 2-Methylmaleate + H2O (R03896, EC 4.2.1.35). Catalysed by 3-isopropylmalate/(R)-2-methylmalate dehydratase large subunit: Mpe_A2164; 3-isopropylmalate/(R)-2-methylmalate dehydratase small subunit: Mpe_A2163.
(3) 2-Methylmaleate => D-erythro-3-Methylmalate. 2-Methylmaleate + H2O <=> D-erythro-3-Methylmalate (R03898, EC 4.2.1.35). Catalysed by 3-isopropylmalate/(R)-2-methylmalate dehydratase large subunit: Mpe_A2164; 3-isopropylmalate/(R)-2-methylmalate dehydratase small subunit: Mpe_A2163.
(4) D-erythro-3-Methylmalate => 2-Oxobutanoate. 2-Oxobutanoate + CO2 + NADH + H+ <=> D-erythro-3-Methylmalate + NAD+ (R00994, EC 1.1.1.85). Catalysed by 3-isopropylmalate dehydrogenase: Mpe_A2162.

Further reactions:
* L-Aspartate => 4-Phospho-L-aspartate. ATP + L-Aspartate <=> ADP + 4-Phospho-L-aspartate (R00480, EC 2.7.2.4). Catalysed by aspartate kinase: Mpe_A2452.
* 4-Phospho-L-aspartate => L-Aspartate 4-semialdehyde. L-Aspartate 4-semialdehyde + Orthophosphate + NADP+ <=> 4-Phospho-L-aspartate + NADPH + H+ (R02291, EC 1.2.1.11). Catalysed by aspartate-semialdehyde dehydrogenase: Mpe_A2161.
* 2-Oxoglutarate <=> L-Glutamate. L-Alanine + 2-Oxoglutarate <=> Pyruvate + L-Glutamate (R00258, EC 2.6.1.2). Catalysed by alanine-synthesizing transaminase: Mpe_A1540.
* 2-Oxoglutarate => Succinyl-CoA. 2-Oxoglutarate + CoA + NAD+ <=> Succinyl-CoA + CO2 + NADH + H+ (R08549, EC 1.2.1.105). Catalysed by 2-oxoglutarate dehydrogenase E1 component: Mpe_A2013; dihydrolipoyl dehydrogenase: Mpe_A2010, Mpe_A2126, Mpe_A2524; 2-oxoglutarate dehydrogenase E2 component (dihydrolipoamide succinyltransferase): Mpe_A2012.
* 2-Oxoadipate => Glutaryl-CoA. 2-Oxoadipate + CoA + NAD+ <=> Glutaryl-CoA + CO2 + NADH + H+ (R01933, EC 1.2.1.-). Catalysed by dihydrolipoyl dehydrogenase: Mpe_A2010, Mpe_A2126, Mpe_A2524; 2-oxoglutarate dehydrogenase E2 component (dihydrolipoamide succinyltransferase): Mpe_A2012.
* 2-Oxoadipate <=> L-2-Aminoadipate. L-2-Aminoadipate + 2-Oxoglutarate <=> 2-Oxoadipate + L-Glutamate (R01939, EC 2.6.1.39). Catalysed by 2-aminoadipate transaminase: Mpe_A0186.
* Pyruvate => Acetyl-CoA. Pyruvate + CoA + NAD+ <=> Acetyl-CoA + CO2 + NADH + H+ (R00209, EC 1.2.1.104). Catalysed by pyruvate dehydrogenase E1 component: Mpe_A0874, Mpe_A2128; dihydrolipoyl dehydrogenase: Mpe_A2010, Mpe_A2126, Mpe_A2524; pyruvate dehydrogenase E2 component (dihydrolipoyllysine-residue acetyltransferase): Mpe_A1600, Mpe_A2127.
* 3-Methyl-2-oxobutanoic acid => 2-Methylpropanoyl-CoA. 3-Methyl-2-oxobutanoic acid + CoA + NAD+ <=> 2-Methylpropanoyl-CoA + CO2 + NADH + H+ (R01210, EC 1.2.1.25). Catalysed by dihydrolipoyl dehydrogenase: Mpe_A2010, Mpe_A2126, Mpe_A2524.
* 2-Oxobutanoate <=> (S)-2-Aminobutanoate. (S)-2-Aminobutanoate + 2-Oxoglutarate <=> 2-Oxobutanoate + L-Glutamate (R10991, EC 2.6.1.42). Catalysed by branched-chain amino acid aminotransferase: Mpe_A3552.
* (S)-3-Methyl-2-oxopentanoic acid => (S)-2-Methylbutanoyl-CoA. (S)-3-Methyl-2-oxopentanoic acid + CoA + NAD+ <=> (S)-2-Methylbutanoyl-CoA + CO2 + NADH + H+ (R03171, EC 1.2.1.25). Catalysed by dihydrolipoyl dehydrogenase: Mpe_A2010, Mpe_A2126, Mpe_A2524.
* alpha-Isopropylmalate => (2R,3S)-3-Isopropylmalate. (2R,3S)-3-Isopropylmalate <=> alpha-Isopropylmalate (R10170, EC 4.2.1.33). Catalysed by 3-isopropylmalate/(R)-2-methylmalate dehydratase large subunit: Mpe_A2164; 3-isopropylmalate/(R)-2-methylmalate dehydratase small subunit: Mpe_A2163.
* (2R,3S)-3-Isopropylmalate => 4-Methyl-2-oxopentanoate. (2R,3S)-3-Isopropylmalate + NAD+ <=> 4-Methyl-2-oxopentanoate + CO2 + NADH + H+ (R10052, EC 1.1.1.85). Catalysed by 3-isopropylmalate dehydrogenase: Mpe_A2162.
* 4-Methyl-2-oxopentanoate <=> L-Leucine. L-Leucine + 2-Oxoglutarate <=> 4-Methyl-2-oxopentanoate + L-Glutamate (R01090, EC 2.6.1.42). Catalysed by branched-chain amino acid aminotransferase: Mpe_A3552.
* 4-Methyl-2-oxopentanoate => 3-Methylbutanoyl-CoA. 4-Methyl-2-oxopentanoate + CoA + NAD+ <=> 3-Methylbutanoyl-CoA + CO2 + NADH + H+ (R01651, EC 1.2.1.25). Catalysed by dihydrolipoyl dehydrogenase: Mpe_A2010, Mpe_A2126, Mpe_A2524.
* L-Alanine <=> Pyruvate. L-Alanine + Glyoxylate <=> Pyruvate + Glycine (R00369, EC 2.6.1.44, 2.6.1.-). Catalysed by alanine-glyoxylate transaminase / serine-glyoxylate transaminase / serine-pyruvate transaminase: Mpe_A3261; 2-aminoadipate transaminase: Mpe_A0186.
* 2-(2'-Methylthio)ethylmalic acid <=> 3-(2'-Methylthio)ethylmalic acid (R08620, EC 4.2.1.170). Catalysed by 3-isopropylmalate/(R)-2-methylmalate dehydratase large subunit: Mpe_A2164.
* Links 2-Oxo-5-methylthiopentanoic acid and Homomethionine. 2-Oxo-5-methylthiopentanoic acid + L-Amino acid <=> Homomethionine + 2-Oxo acid (R08622, EC 2.6.1.-). Catalysed by branched-chain amino acid aminotransferase: Mpe_A3552.
* 2-(3'-Methylthio)propylmalic acid <=> 3-(3'-Methylthio)propylmalic acid (R08624, EC 4.2.1.170). Catalysed by 3-isopropylmalate/(R)-2-methylmalate dehydratase large subunit: Mpe_A2164.
* Links 2-Oxo-6-methylthiohexanoic acid and Dihomomethionine. 2-Oxo-6-methylthiohexanoic acid + L-Amino acid <=> Dihomomethionine + 2-Oxo acid (R08626, EC 2.6.1.-). Catalysed by branched-chain amino acid aminotransferase: Mpe_A3552.
* 2-(4'-Methylthio)butylmalic acid <=> 3-(4'-Methylthio)butylmalic acid (R08628, EC 4.2.1.170). Catalysed by 3-isopropylmalate/(R)-2-methylmalate dehydratase large subunit: Mpe_A2164.
* 2-(5'-Methylthio)pentylmalic acid <=> 3-(5'-Methylthio)pentylmalic acid (R08634, EC 4.2.1.170). Catalysed by 3-isopropylmalate/(R)-2-methylmalate dehydratase large subunit: Mpe_A2164.
* 2-(6'-Methylthio)hexylmalic acid <=> 3-(6'-Methylthio)hexylmalic acid (R08641, EC 4.2.1.170). Catalysed by 3-isopropylmalate/(R)-2-methylmalate dehydratase large subunit: Mpe_A2164.
* 2-(7'-Methylthio)heptylmalic acid <=> 3-(7'-Methylthio)heptylmalic acid (R08645, EC 4.2.1.170). Catalysed by 3-isopropylmalate/(R)-2-methylmalate dehydratase large subunit: Mpe_A2164.

Name of this pathway: 2-Oxocarboxylic acid metabolism - Methylibium petroleiphilum
KEGG pathway mpt01210
Class: Pathway map

Modules complete in this genome:
* Valine/isoleucine biosynthesis, pyruvate => valine / 2-oxobutanoate => isoleucine (M00019)
* Ornithine biosynthesis, glutamate => ornithine (M00028)
* Citrate cycle, first carbon oxidation, oxaloacetate => 2-oxoglutarate (M00010)
* Citrate cycle, second carbon oxidation, 2-oxoglutarate => oxaloacetate (M00011)
* Leucine biosynthesis, 2-oxoisovalerate => 2-oxoisocaproate (M00432)
* Pyruvate oxidation, pyruvate => acetyl-CoA (M00307)
